AGORA2 Enterococcus faecium UAA720: Reactions with no subsystem
Organism: Enterococcus faecium UAA720
6 reactions and 6 genes.

1. ATP synthase (four protons for one ATP), EC 3.6.3.14
   ADP [cytosol] + 4 proton [extracellular space] + hydrogenphosphate [cytosol] → ATP [cytosol] + Water [cytosol] + 3 proton [cytosol]
   Genes: unknown gene and SK9_RS12440 and unknown gene and SK9_RS12435 and unknown gene and SK9_RS12445 and unknown gene and SK9_RS12425 and SK9_RS12430
   MetaNetX MNXR81785

2. frdo, EC 1.18.1.2
   Reduced ferredoxin + Nicotinamide adenine dinucleotide phosphate → Oxidized ferredoxin + proton + Nicotinamide adenine dinucleotide phosphate - reduced  (cytosol)

3. NADH dehydrogenase (menaquinone-8 & 0 protons), EC 1.6.5.3
   proton + Menaquinone 8 + Nicotinamide adenine dinucleotide - reduced → Menaquinol 8 + Nicotinamide adenine dinucleotide  (cytosol)
   Genes: SK9_RS03855
   MetaNetX MNXR83428

4. NADH dehydrogenase (ubiquinone-8 ), EC 1.6.5.3
   proton + Nicotinamide adenine dinucleotide - reduced + Ubiquinone-8 → Nicotinamide adenine dinucleotide + Ubiquinol-8  (cytosol)
   Genes: SK9_RS03855
   MetaNetX MNXR83430

5. NADH dehydrogenase (demethylmenaquinone-8 & 0 protons), EC 1.6.5.3
   2-Demethylmenaquinone 8 + proton + Nicotinamide adenine dinucleotide - reduced → 2-Demethylmenaquinol 8 + Nicotinamide adenine dinucleotide  (cytosol)
   Genes: SK9_RS03855
   MetaNetX MNXR26765

6. bio1
   0.0079397 10-Formyltetrahydrofolate + 0.0079397 2-Demethylmenaquinone 8 + 0.0079397 5-Methyltetrahydrofolate + 0.0079397 acyl carrier protein + 0.0018061 Peptidoglycan polymer (n subunits) + 0.0079397 Adenosylcobalamin + 0.0018061 Anteisoheptadecanoyllipoteichoic acid (n=24), linked, unsubstituted + 0.0018061 Anteisoheptadecanoyllipoteichoic acid (n=24), linked, N-acetyl-D-glucosamine + 0.0018061 Anteisoheptadecanoyllipoteichoic acid (n=24), linked, D-alanine substituted + 0.0018061 Anteisoheptadecanoyllipoteichoic acid (n=24), linked, glucose substituted + 0.26756 L-alanine + 0.0079397 S-Adenosyl-L-methionine + 0.1934 L-arginine + 0.14833 L-asparagine + 0.14833 L-aspartate + 41.2914 ATP + 0.0079397 calcium(2+) + 0.0079397 Chloride + 0.0085871 cardiolipin (tetraoctadecanoyl, n-C18:0) + 0.0085871 cardiolipin (14-methyl-hexadecanoyl, anteiso-C17) + 0.0085871 cardiolipin (15-methyl-hexadecanoyl, iso-C17) + 0.0079397 Coenzyme A + 0.0079397 Co2+ + 0.026124 CTP + 0.0079397 Cu2+ + 0.056954 L-cysteine + 0.016395 dATP + 0.010482 dCTP + 0.010482 dGTP + DNA replication + 0.016395 dTTP + 0.0079397 Flavin adenine dinucleotide oxidized + 0.0079397 Fe2+ + 0.0079397 Fe3+ + 0.261 L-glutamine + 0.261 L-glutamate + 0.40933 Glycine + 0.0018061 glycerol teichoic acid (n=45), linked, unsubstituted + 0.0018061 glycerol teichoic acid (n=45), linked, D-ala substituted + 0.0018061 glycerol teichoic acid (n=45), linked, glucose substituted + 0.0079397 Reduced glutathione + 0.042403 GTP + 41.257 proton + 0.081948 L-histidine + 0.0018061 Isoheptadecanoyllipoteichoic acid (n=24), linked, unsubstituted + 0.0018061 Isoheptadecanoyllipoteichoic acid (n=24), linked, N-acetyl-D-glucosamine + 0.0018061 Isoheptadecanoyllipoteichoic acid (n=24), linked, D-alanine substituted + 0.0018061 Isoheptadecanoyllipoteichoic acid (n=24), linked, glucose substituted + 0.27043 L-isoleucine + 0.0079397 potassium + 0.34746 L-leucine + 0.3237 L-lysine + 0.1135 L-methionine + 0.0079397 magnesium + 0.0079397 Mn2+ + 0.0079397 Menaquinone 8 + 0.0079397 Nicotinamide adenine dinucleotide + 0.0079397 Nicotinamide adenine dinucleotide phosphate + 0.0085871 phosphatidylethanolamine (dioctadecanoyl, n-C18:0) + 0.0085871 Phosphatidylethanolamine (14-methyl-hexadecanoyl, anteiso-C17) + 0.0085871 Phosphatidylethanolamine (15-methyl-hexadecanoyl, iso-C17) + 0.0085871 Phosphatidylglycerol (dioctadecanoyl, n-C18:0) + 0.0085871 Phosphatidylglycerol (14-methyl-hexadecanoyl, anteiso-C17) + 0.0085871 Phosphatidylglycerol (15-methyl-hexadecanoyl, iso-C17) + 0.17619 L-phenylalanine + 0.0079397 Protoheme + 0.16103 L-proline + Protein biosynthesis + 0.0079397 Putrescine + 0.0079397 Pyridoxal 5-phosphate + 0.0079397 Ubiquinone-8 + 0.0079397 Riboflavin + RNA transcription + 0.21675 L-serine + 0.0079397 Siroheme + 0.0079397 sulfate + 0.0079397 Spermidine + 0.0018061 Stearoyllipoteichoic acid (n=24), linked, unsubstituted + 0.0018061 Stearoyllipoteichoic acid (n=24), linked, N-acetyl-D-glucosamine + 0.0018061 Stearoyllipoteichoic acid (n=24), linked, D-alanine substituted + 0.0018061 Stearoyllipoteichoic acid (n=24), linked, glucose substituted + 0.0018061 minor teichoic acid (acetylgalactosamine glucose phosphate, n=30) + 0.0079397 5,6,7,8-Tetrahydrofolate + 0.0079397 Thiamine diphosphate + 0.18684 L-threonine + 0.054496 L-tryptophan + 0.11104 L-tyrosine + 0.0018061 Undecaprenyl diphosphate + 0.001806 UDP-D-glucuronate + 0.028225 UTP + 0.30772 L-valine + 0.0079397 Zinc → 0.0072242 Peptidoglycan polymer (n-1 subunits) + 41.257 ADP + 0.0079397 apoprotein + Produced biomass + 0.0079397 Cobinamide + 0.0079397 5,6-Dimethylbenzimidazole + 45.354 Water + 41.2491 hydrogenphosphate + 0.1849 Diphosphate  (cytosol)